Vitamin B6 metabolism in Streptococcus agalactiae GB00900
Subsystem of AGORA2 Streptococcus agalactiae GB00900, a genome-scale metabolic model of Streptococcus agalactiae GB00900, version 2.01. It holds 6 reactions and 6 genes.

reaction | equation | compartment | EC | gene rule | PMID
Pyridoxine biosynthesis glutamine amidotransferase | Glyceraldehyde 3-phosphate + L-glutamine + D-ribulose 5-phosphate(2-) => L-glutamate + 3 H2O + H+ + phosphate + Pyridoxal 5-phosphate | cytosol | 2.4.2.- | - | -
O-Phospho-4-hydroxy-L-threonine:2-oxoglutarate aminotransferase | L-glutamate + 2-Oxo-3-hydroxy-4-phosphobutanoate <=> 2-Oxoglutarate + O-Phospho-4-hydroxy-L-threonine | cytosol | 2.6.1.52 | 1154943.3.1010.peg | -
4-Hydroxy-L-threonine synthase | H2O + O-Phospho-4-hydroxy-L-threonine => 4-Hydroxy-L-threonine + phosphate | cytosol | 4.2.3.1 | WP_001029133.1 or SAG0352_RS0105275 | -
Pyridoxamine Kinase | ATP + Pyridoxamine => ADP + H+ + Pyridoxamine 5-phosphate | cytosol | 2.7.1.35 | thrB or SAG0352_RS0105750 | -
Pyridoxal Kinase | ATP + Pyridoxal => ADP + H+ + Pyridoxal 5-phosphate | cytosol | 2.7.1.35 | 1154943.3.2088_12.peg | -
Pyridoxine Kinase | ATP + Pyridoxine => ADP + H+ + Pyridoxine 5-phosphate | cytosol | 2.7.1.35 | thrB or SAG0352_RS0105750 | -